One subsystem of Lactobacillus plantarum strain RI-507 (Tjmoutinho/Lactobacillus), a genome-scale metabolic model of Lactiplantibacillus plantarum: 7 reactions and 8 genes.
The model file names no subsystems; reactions are grouped by the subsystem or pathway that their identifiers have in BiGG, VMH, KEGG or MetaCyc, so a group may be only a fragment of its pathway.

reaction | equation | compartment | EC | gene rule | PMID
L-Tyrosine:2-oxoglutarate aminotransferase | 2-Oxoglutarate + L-Tyrosine <-> L-Glutamate + p-hydroxyphenylpyruvate | cytosol | 2.6.1.1, 2.6.1.5, 2.6.1.57 | (1590_._372_._peg_._1070 or 1590_._372_._peg_._1072 or 1590_._372_._peg_._2199 or 1590_._372_._peg_._2200 or 1590_._372_._peg_._2365 or 1590_._372_._peg_._2630 or 1590_._372_._peg_._3568) or 1590_._372_._peg_._2902 | -
S-adenosyl-L-methionine:3-(all-trans-octaprenyl)benzene-1,2-diol 2-O-methyltransferase | S-Adenosyl-L-methionine + 2-Octaprenyl-6-hydroxyphenol -> S-Adenosyl-homocysteine + H+ + 2-Octaprenyl-6-methoxyphenol | cytosol | 2.1.1.222 | - | -
all-trans-octaprenyl-diphosphate:4-hydroxybenzoate 3-octaprenyltransferase | 4-Hydroxybenzoate + Farnesylfarnesylgeraniol -> PPi + H+ + 3-Octaprenyl-4-hydroxybenzoate | cytosol | 2.5.1.-, 2.5.1.39 | - | -
3-octaprenyl-4-hydroxybenzoate carboxy-lyase | H+ + 3-Octaprenyl-4-hydroxybenzoate -> CO2 + 2-Octaprenylphenol | cytosol | 4.1.1.- | - | -
rxn03397_c | S-Adenosyl-L-methionine + 2-Octaprenyl-6-methoxy-1,4-benzoquinone -> S-Adenosyl-homocysteine + H+ + 2-Octaprenyl-3-methyl-6-methoxy-1,4-benzoquinone | cytosol | 2.1.1.201 | - | -
2-Octaprenyl-3-methyl-6-methoxy-1,4-benzoquinone ,NADPH2:oxygen oxidoreductase | NADPH + O2 + H+ + 2-Octaprenyl-3-methyl-6-methoxy-1,4-benzoquinone -> H2O + NADP + 2-Octaprenyl-3-methyl-5-hydroxy-6-methoxy-1,4-benzoquinone | cytosol | 1.14.13.- | - | -
3-demethylubiquinone-9 3-o-methyltransferase | S-Adenosyl-L-methionine + 2-Octaprenyl-3-methyl-5-hydroxy-6-methoxy-1,4-benzoquinone -> S-Adenosyl-homocysteine + H+ + Ubiquinone-8 | cytosol | 2.1.1.64 | - | -

Subsystem: Ubiquinone and other terpenoid-quinone biosynthesis